Path2Models BMID000000140483: Reactions with no subsystem (part 5 of 5)
Organism: Yersinia pseudotuberculosis serotype IB (strain PB1/+)
697 reactions and 572 genes.

567. MNXR62766_i, EC 6.3.2.38
   2 H(+) + N(2)-citryl-N(6)-acetyl-N(6)-hydroxylysine + 2 ADP + 2 phosphate <-> citrate + H2O + N(6)-acetyl-N(6)-hydroxy-L-lysine zwitterion + 2 ATP  (intracellular)
   Genes: MetaCyc_GHIH_3539_MONOMER

568. MNXR62767_i, EC 6.3.2.39
   H2O + N(6)-acetyl-N(6)-hydroxy-L-lysine zwitterion + 2 ATP + N(2)-citryl-N(6)-acetyl-N(6)-hydroxylysine <-> 2 H(+) + aerobactin + 2 ADP + 2 phosphate  (intracellular)
   Genes: MetaCyc_GHIH_3541_MONOMER

569. 3-isopropylmalate dehydratase, EC 4.2.1.33
   (2S)-2-isopropylmalate(2-) <-> (2R,3S)-3-isopropylmalate(2-)  (intracellular)
   Genes: YPTS_0696 or YPTS_0695 or MetaCyc_GHIH_799_MONOMER or MetaCyc_GHIH_800_MONOMER

570. MNXR62124_i
   (S)-4,5-dihydroxypentane-2,3-dione <-> (2R,4S)-2-methyl-2,4-dihydroxydihydrofuran-3-one  (intracellular)

571. MNXR62125_i
   H2O + (2R,4S)-2-methyl-2,4-dihydroxydihydrofuran-3-one <-> (2R,4S)-2-methyltetrahydrofuran-2,3,3,4-tetrol  (intracellular)

572. MNXR20792_i
   (S)-4,5-dihydroxypentane-2,3-dione <-> (2S,4S)-2-methyl-2,4-dihydroxydihydrofuran-3-one  (intracellular)

573. MNXR20794_i
   H2O + (2S,4S)-2-methyl-2,4-dihydroxydihydrofuran-3-one <-> (2S,4S)-2-methyl-2,3,3,4-tetrahydroxytetrahydrofuran  (intracellular)

574. MNXR22398_i
   2,3-diketogulonate <-> 2-carboxy-L-xylonolactone  (intracellular)

575. MNXR22399_i
   H2O + 2-carboxy-L-xylonolactone <-> H(+) + 2-carboxy-L-threo-pentonate  (intracellular)

576. MNXR22400_i
   cyclic- 3,4-O-oxalyl-L-threonate <-> cyclic-2,3-O-oxalyl-L-threonate  (intracellular)

577. MNXR24096_i, EC 1.14.13.105
   H(+) + 3-isopropenyl-6-oxoheptanoate <-> 7-hydroxy-4-isopropenyl-7-methyloxepan-2-one  (intracellular)

578. MNXR20567_i, EC 2.7.1.59
   H(+) + N-acetyl-D-glucosamine 6-phosphate + ADP <-> N-acetyl-beta-D-glucosamine + ATP  (intracellular)
   Genes: MetaCyc_GHIH_2650_MONOMER

579. MNXR63890_i, EC 3.2.1.52
   N-acetyl-beta-D-glucosamine + 1,6-anhydro-N-acetyl-beta-muramate <-> N-acetyl-β-D-glucosamine(anhydrous)-N-acetylmuramate + H2O  (intracellular)
   Genes: MetaCyc_GHIH_1294_MONOMER

580. MNXR24228_i, EC 3.5.1.28
   GlcNAc-1,6-anhMurNAc-L-Ala-γ-D-Glu-DAP-D-Ala + H2O <-> N-acetyl-β-D-glucosamine(anhydrous)-N-acetylmuramate + L-alanyl-gamma-D-glutamyl-meso-diaminopimelate-D-alanine  (intracellular)
   Genes: MetaCyc_GHIH_842_MONOMER or MetaCyc_GHIH_2567_MONOMER or MetaCyc_GHIH_2601_MONOMER or MetaCyc_GHIH_2906_MONOMER or MetaCyc_GHIH_549_MONOMER or MetaCyc_GHIH_3282_MONOMER

581. MNXR61729_i, EC 3.2.1.89
   H2O + a plant arabinogalactan type I <-> a galactotetraose  (intracellular)
   Genes: MetaCyc_GHIH_3358_MONOMER

582. MNXR9192_i, EC 5.4.99.27
   a tRNA pseudouridine13 <-> a tRNA uridine13  (intracellular)
   Genes: MetaCyc_GHIH_3264_MONOMER

583. MNXR49336_i, EC 5.2.1.8
   peptidylproline (ω = 180) <-> peptidylproline (ω = 0)  (intracellular)
   Genes: MetaCyc_GHIH_263_MONOMER or MetaCyc_GHIH_573_MONOMER or MetaCyc_GHIH_747_MONOMER or MetaCyc_GHIH_762_MONOMER or MetaCyc_GHIH_1114_MONOMER or MetaCyc_GHIH_1191_MONOMER or MetaCyc_GHIH_4045_MONOMER or MetaCyc_GHIH_4068_MONOMER or MetaCyc_GHIH_4043_MONOMER

584. MNXR63873_i, EC 2.7.7.-
   single-stranded DNA <-> a short RNA Segment  (intracellular)
   Genes: MetaCyc_GHIH_3700_MONOMER

585. MNXR26670_i
   L-alanyl-D-glutamate + meso-2,6-diaminopimelic acid dizwitterion <-> L-alanyl-gamma-D-glutamyl-meso-diaminopimelate + H2O  (intracellular)
   Genes: MetaCyc_GHIH_2460_MONOMER

586. MNXR26369_i, EC 6.3.2.10
   H(+) + UDP-N-acetylmuramoyl-L-alanyl-gamma-D-glutamyl-L-lysyl-D-alanyl-D-alanine(3-) + ADP + phosphate <-> ATP + D-alanyl-D-alanine + UDP-N-acetylmuramoyl-L-alanyl-D-gamma-glutamyl-L-lysine(3-)  (intracellular)
   Genes: MetaCyc_GHIH_815_MONOMER

587. MNXR24217_i, EC 3.2.1.-
   a peptidoglycan polymer <-> a peptidoglycan polymer with GlcNAc end + a peptidoglycan polymer with 1,6-anhydromuropeptide end  (intracellular)
   Genes: MetaCyc_GHIH_721_MONOMER or MetaCyc_GHIH_2248_MONOMER or MetaCyc_GHIH_2906_MONOMER or MetaCyc_GHIH_3219_MONOMER or MetaCyc_GHIH_3278_MONOMER

588. MNXR55873_i
   H(+) + ADP + alpha-D-ribose 1,5-bisphosphate <-> alpha-D-ribose 1-phosphate(2-) + ATP  (intracellular)

589. MNXR37237_i, EC 2.4.2.1
   purine ribonucleoside + phosphate <-> alpha-D-ribose 1-phosphate(2-) + purine nucleobase  (intracellular)
   Genes: MetaCyc_GHIH_710_MONOMER or MetaCyc_GHIH_1399_MONOMER

590. MNXR20028_i, EC 4.2.99.18
   a 3'-terminal unsaturated sugar + a 5'-phosphopolynucleotide <-> a DNA containing abasic site  (intracellular)
   Genes: MetaCyc_GHIH_2354_MONOMER

591. Adenosine 3',5'-bisphosphate 3'-phosphohydrolase, EC 3.1.3.7
   H2O + adenosine 3',5'-bisphosphate <-> AMP + phosphate  (intracellular)
   Genes: MetaCyc_GHIH_576_MONOMER

592. D-glycero-beta-D-manno-heptose-7-phosphate aldose-ketose-isomerase, EC 5.3.1.28
   sedoheptulose 7-phosphate(2-) <-> D-glycero-D-manno-heptose 7-phosphate  (intracellular)
   Genes: MetaCyc_GHIH_1036_MONOMER or MetaCyc_GHIH_1166_MONOMER

593. MNXR58824_i, EC 2.7.1.167
   H(+) + D-glycero-beta-D-manno-heptose 1,7-bisphosphate + ADP <-> D-glycero-D-manno-heptose 7-phosphate + ATP  (intracellular)
   Genes: MetaCyc_GHIH_3689_MONOMER

594. MNXR61712_i, EC 3.2.1.52
   an N-acetyl-β-D-hexosaminide + H2O <-> an N-acetyl-β-D-hexosamine + A  (intracellular)
   Genes: MetaCyc_GHIH_2660_MONOMER or MetaCyc_GHIH_1294_MONOMER

595. MNXR62645_i, EC 3.2.1.52
   H2O + beta-D-GlcpNAc-(1->4)-beta-D-GlcpNAc-(1->4)-beta-D-GlcpNAc <-> N-acetyl-D-glucosamine + N,N'-diacetylchitobiose  (intracellular)
   Genes: MetaCyc_GHIH_2660_MONOMER or MetaCyc_GHIH_1294_MONOMER

596. MNXR61699_i, EC 3.2.1.17
   H2O + peptidoglycan <-> N-acetyl-D-glucosamine + a peptidoglycan with cleaved N-acetyl-glucosamine  (intracellular)
   Genes: MetaCyc_GHIH_994_MONOMER or MetaCyc_GHIH_2693_MONOMER

597. RXN0-2582
   AP site on DNA created by glycosylase in repair process: <-> AP site removed from DNA  (intracellular)
   Genes: MetaCyc_GHIH_1551_MONOMER

598. MNXR19648_i, EC 3.1.21.2
   an AP(apurinic or apyrimidinic) site created by glycosylic bond cleavage <-> AP site removed from DNA  (intracellular)
   Genes: MetaCyc_GHIH_1551_MONOMER

599. MNXR9190_i, EC 5.4.99.25
   a tRNA pseudouridine55 <-> a tRNA uridine55  (intracellular)
   Genes: MetaCyc_GHIH_3264_MONOMER

600. ATP:1,6-anhydro-N-acetylmuramate 6-phosphotransferase, EC 2.7.1.170
   H2O + 1,6-anhydro-N-acetyl-beta-muramate + ATP <-> H(+) + N-acetyl-beta-muramate 6-phosphate + ADP  (intracellular)

601. MNXR48354_i, EC 5.4.99.12
   a tRNA pseudouridine38-40 <-> a tRNA uridine38-40  (intracellular)
   Genes: MetaCyc_GHIH_613_MONOMER or MetaCyc_GHIH_910_MONOMER or MetaCyc_GHIH_3264_MONOMER or MetaCyc_GHIH_2840_MONOMER

602. D-ribose pyranase, EC 5.-.-.-, 5.4.99.-, 5.5.1.n1
   beta-D-ribopyranose <-> beta-D-ribose  (intracellular)
   Genes: MetaCyc_GHIH_4307_MONOMER

603. MNXR9198_i, EC 5.4.99.21
   a 23S rRNA pseudouridine2604 <-> a uridine2604 in 23S rRNA  (intracellular)
   Genes: MetaCyc_GHIH_1218_MONOMER

604. MNXR63871_i
   ADP + single-stranded DNA + phosphate <-> a supercoiled duplex DNA + ATP  (intracellular)
   Genes: MetaCyc_GHIH_121_MONOMER or MetaCyc_GHIH_311_MONOMER or MetaCyc_GHIH_496_MONOMER or MetaCyc_GHIH_1451_MONOMER or MetaCyc_GHIH_2239_MONOMER

605. MNXR1985_i, EC 2.3.1.16, 3.1.2.2, 3.1.2.20
   H2O + lauroyl-CoA(4-) <-> H(+) + CoA + laurate  (intracellular)

606. MNXR63869_i, EC 3.9.1.-
   GMP(3-) + N(alpha)-acetyl-L-lysine methyl ester <-> N(epsilon)-(5'-guanylyl)-N(alpha)-acetyl-L-lysine methyl ester + H2O  (intracellular)
   Genes: MetaCyc_GHIH_2664_MONOMER

607. MNXR19906_i, EC 3.4.21.88
   cleaved repressor LexA <-> repressor LexA  (intracellular)
   Genes: MetaCyc_GHIH_491_MONOMER

608. MNXR56026_i, EC 6.3.2.-
   H(+) + UDP-N-acetylmuramoyl-L-alanyl-D-gamma-glutamyl-meso-2,6-diaminoheptanedioate(4-) + ADP + phosphate <-> ATP + UDP-N-acetyl-alpha-D-muramate + L-Ala-D-Glu-meso-A2pm  (intracellular)
   Genes: MetaCyc_GHIH_586_MONOMER

609. MNXR62122_i, EC 2.7.1.16
   H(+) + L-xylulose 5-phosphate(2-) + ADP <-> L(or D)-ribulose + ATP  (intracellular)
   Genes: MetaCyc_GHIH_2367_MONOMER

610. MNXR49662_i, EC 3.2.1.4
   cellodextrin <-> cellulose + H2O  (intracellular)
   Genes: MetaCyc_GHIH_1214_MONOMER or MetaCyc_GHIH_1500_MONOMER or MetaCyc_GHIH_3642_MONOMER or MetaCyc_GHIH_3761_MONOMER or MetaCyc_GHIH_4070_MONOMER or MetaCyc_GHIH_4194_MONOMER

611. MNXR9197_i, EC 5.4.99.20
   a 23S rRNA pseudouridine2457 <-> a 23S rRNA uridine2457  (intracellular)
   Genes: MetaCyc_GHIH_1218_MONOMER

612. MNXR61951_i, EC 2.4.1.-
   H(+) + dTDP + alpha-D-FucNAc4-(1->4)-beta-D-ManNAcA-(1->4)-D-GlcNAc-undecaprenyl diphosphate <-> beta-D-ManNAcA-(1->4)-alpha-D-GlcNAc-1-diphospho-ditrans,octacis-undecaprenol + dTDP-4-acetamido-4,6-dideoxy-D-galactose  (intracellular)
   Genes: MetaCyc_GHIH_279_MONOMER

613. D-arabinose-5-phosphate aldose-ketose-isomerase, EC 5.3.1.13
   D-arabinose 5-phosphate <-> D-ribulose 5-phosphate(2-)  (intracellular)
   Genes: MetaCyc_GHIH_3847_MONOMER

614. MNXR21181_i
   4 H2O + 2 a peptidoglycan dimer (mycobacteria) <-> H(+) + a peptidoglycan with L,D cross-links (mycobacteria) + 4 D-alanine zwitterion + ω, mono-trans,octa-cis-decaprenyl diphosphate  (intracellular)

615. MNXR21372_i, EC 2.4.1.-
   H(+) + ω, mono-trans,octa-cis-decaprenyl diphosphate + a peptidoglycan dimer (mycobacteria) <-> 2 N-acetylglucosamine--N-acetylmuramyl-(pentapeptide) pyrophosphoryl-decaprenol  (intracellular)
   Genes: MetaCyc_GHIH_813_MONOMER or MetaCyc_GHIH_874_MONOMER or MetaCyc_GHIH_1262_MONOMER

616. MNXR21182_i
   4 H2O + 2 a peptidoglycan dimer (mycobacteria) <-> H(+) + a peptidoglycan with D,D cross-links (mycobacteria) + 4 D-alanine zwitterion + ω, mono-trans,octa-cis-decaprenyl diphosphate  (intracellular)
   Genes: MetaCyc_GHIH_874_MONOMER

617. MNXR62278_i, EC 3.4.16.4
   H(+) + a peptidoglycan with D,D cross-link (S. aureus) + 4 D-alanine zwitterion + Undecaprenyl diphosphate <-> 2 a peptidoglycan dimer (S. aureus) + 3 H2O  (intracellular)
   Genes: MetaCyc_GHIH_599_MONOMER or MetaCyc_GHIH_1259_MONOMER or MetaCyc_GHIH_1567_MONOMER

618. MNXR62347_i, EC 2.4.1.129
   H(+) + a peptidoglycan dimer (S. aureus) + Undecaprenyl diphosphate <-> 2 undecaprenyldiphospho-N-acetyl-(N-acetylglucosaminyl)muramoyl-L-alanyl-D-isoglutaminyl-(glycyl)5-L-lysyl-D-alanyl-D-alanine  (intracellular)
   Genes: MetaCyc_GHIH_813_MONOMER or MetaCyc_GHIH_874_MONOMER or MetaCyc_GHIH_1262_MONOMER

619. MNXR62358_i, EC 3.4.16.4
   H(+) + a peptidoglycan with D,D cross-link (E. faecium) + 4 D-alanine zwitterion + Undecaprenyl diphosphate <-> 2 a peptidoglycan dimer (E. faeciums) + 3 H2O  (intracellular)
   Genes: MetaCyc_GHIH_599_MONOMER or MetaCyc_GHIH_1259_MONOMER or MetaCyc_GHIH_1567_MONOMER

620. MNXR62357_i, EC 2.4.1.129
   H(+) + a peptidoglycan dimer (E. faeciums) + Undecaprenyl diphosphate <-> 2 N-acetylmuramoyl-L-alanyl-D-isoglutaminyl-N-(β-D-asparaginyl)-L-lysyl-D-alanyl-D-alanine-diphosphoundecaprenyl-N-acetylglucosamine  (intracellular)
   Genes: MetaCyc_GHIH_813_MONOMER or MetaCyc_GHIH_874_MONOMER or MetaCyc_GHIH_1262_MONOMER

621. MNXR19851_i, EC 3.4.16.4
   D-alanine zwitterion + a N-acetylglucosamine--N-acetylmuramyl-(tetrapeptide) pyrophosphoryl-undecaprenol <-> a lipid II + H2O  (intracellular)
   Genes: MetaCyc_GHIH_599_MONOMER or MetaCyc_GHIH_1259_MONOMER or MetaCyc_GHIH_1567_MONOMER

622. MNXR62348_i, EC 3.4.16.4
   a peptidoglycan dimer (meso-diaminopimelate containing) + 2 H2O <-> a peptidoglycan with D,D cross-links (meso-diaminopimelate containing) + 2 D-alanine zwitterion + Undecaprenyl diphosphate  (intracellular)
   Genes: MetaCyc_GHIH_599_MONOMER or MetaCyc_GHIH_1259_MONOMER or MetaCyc_GHIH_1567_MONOMER

623. MNXR63920_i, EC 2.4.1.129
   H(+) + a peptidoglycan dimer (meso-diaminopimelate containing) + Undecaprenyl diphosphate <-> 2 N-acetylmuramoyl-L-alanyl-D-glutamyl-meso-2,6-diaminopimelyl-D-alanyl-D-alanine-diphosphoundecaprenyl-N-acetylglucosamine  (intracellular)
   Genes: MetaCyc_GHIH_3822_MONOMER or MetaCyc_GHIH_813_MONOMER or MetaCyc_GHIH_874_MONOMER or MetaCyc_GHIH_1262_MONOMER

624. MNXR62355_i, EC 2.4.1.129
   H(+) + a peptidoglycan dimer (tetrapeptide) + Undecaprenyl diphosphate <-> 2 N-acetylmuramoyl-L-alanyl-D-isoglutaminyl-N-(β-D-asparaginyl)-L-lysyl-D-alanine-diphosphoundecaprenyl-N-acetylglucosamine  (intracellular)
   Genes: MetaCyc_GHIH_813_MONOMER or MetaCyc_GHIH_874_MONOMER or MetaCyc_GHIH_1262_MONOMER

625. MNXR61525_i, EC 2.4.1.129
   undecaprenyldiphosphonato-N-acetyl-(N-acetylglucosaminyl)muramoyl-L-alanyl-gamma-D-glutamyl-L-lysyl-D-alanyl-D-alanine + peptidoglycan <-> peptidoglycan + Undecaprenyl diphosphate  (intracellular)
   Genes: MetaCyc_GHIH_4092_MONOMER or MetaCyc_GHIH_813_MONOMER or MetaCyc_GHIH_874_MONOMER or MetaCyc_GHIH_1262_MONOMER

626. MNXR21744_i, EC 5.4.99.23
   a 23S rRNA pseudouridine1911/1915/1917 <-> a 23S rRNA uridine1911/1915/1917  (intracellular)
   Genes: MetaCyc_GHIH_1218_MONOMER

627. MNXR5448_i, EC 2.7.1.16
   H(+) + ADP + L-ribulose 5-phosphate(2-) <-> ATP + L-ribulose  (intracellular)
   Genes: MetaCyc_GHIH_2367_MONOMER

628. MNXR5440_i, EC 5.3.1.4
   L-ribulose <-> L-arabinopyranose  (intracellular)
   Genes: MetaCyc_GHIH_2366_MONOMER

629. MNXR21736_i, EC 1.11.1.19
   4 H(+) + phthalate(2-) + 2,2'-disulfonyl azobenzene + 3-[(4-amino-6-chloro-1,3,5-triazin-2-yl)amino]benzenesulfonate <-> Reactive Blue 5 + hydrogen peroxide  (intracellular)
   Genes: MetaCyc_GHIH_1978_MONOMER or MetaCyc_GHIH_2976_MONOMER

630. MNXR61838_i, EC 5.99.1.3
   ATP + double-stranded DNA <-> a negatively supercoiled DNA + ADP + phosphate  (intracellular)
   Genes: MetaCyc_GHIH_91_MONOMER or MetaCyc_GHIH_1461_MONOMER or MetaCyc_GHIH_3672_MONOMER or MetaCyc_GHIH_3675_MONOMER

631. MNXR20040_i, EC 5.99.1.2
   a negatively supercoiled DNA <-> a relaxed DNA  (intracellular)
   Genes: MetaCyc_GHIH_2334_MONOMER or MetaCyc_GHIH_2279_MONOMER

632. MNXR56429_i, EC 3.1.3.3
   H(+) + serine zwitterion + phosphate <-> H(+) + O-phosphonatooxyserine(2-) + H2O  (intracellular)
   Genes: MetaCyc_GHIH_712_MONOMER

633. MNXR2316_i, EC 6.3.3.2
   (6R)-5,10-methenyltetrahydrofolate + ADP + phosphate <-> (6S)-5-formyltetrahydrofolate(2-) + ATP  (intracellular)
   Genes: MetaCyc_GHIH_3459_MONOMER

634. MNXR1986_i, EC 3.1.2.2, 3.1.2.20
   H2O + myristoyl-CoA(4-) <-> H(+) + CoA + myristate  (intracellular)

635. MNXR62102_i, EC 2.5.1.17
   ATP + cob(I)yrinate a,c-diamide <-> adenosylcob(III)yrinate a,c-diamide + triphosphate(4-)  (intracellular)
   Genes: MetaCyc_GHIH_2329_MONOMER

636. MNXR24256_i, EC 5.1.3.-, 5.1.3.n3
   beta-L-rhamnopyranose <-> alpha-L-rhamnopyranose  (intracellular)
   Genes: MetaCyc_GHIH_502_MONOMER

637. MNXR61974_i, EC 2.5.1.18
   H(+) + 2,4-dinitrophenyl-S-glutathione + Cl(-) <-> 1-chloro-2,4-dinitrobenzene + glutathione  (intracellular)
   Genes: MetaCyc_GHIH_3814_MONOMER or MetaCyc_GHIH_3920_MONOMER

638. MNXR23659_i, EC 2.3.2.2
   hypoglycin A + glutathione <-> hypoglycin B + L-cysteinylglycine  (intracellular)
   Genes: MetaCyc_GHIH_1075_MONOMER

639. S-(2-Hydroxyacyl)glutathione hydrolase, EC 3.1.2.6
   H2O + S-(2-hydroxyacyl)glutathione <-> glutathione + 2-hydroxy carboxylate  (intracellular)
   Genes: MetaCyc_GHIH_3218_MONOMER

640. MNXR20437_i, EC 2.5.1.18
   glutathione + RX <-> HX + a glutathione-toxin conjugate  (intracellular)
   Genes: MetaCyc_GHIH_3814_MONOMER or MetaCyc_GHIH_3920_MONOMER

641. MNXR5372_i, EC 2.7.1.17
   H(+) + D-xylulose 5-phosphate(2-) + ADP <-> ATP + D-xylulose  (intracellular)
   Genes: MetaCyc_GHIH_1536_MONOMER or MetaCyc_GHIH_4251_MONOMER

642. MNXR32942_i, EC 5.3.1.5
   aldehydo-D-xylose <-> D-xylulose  (intracellular)
   Genes: MetaCyc_GHIH_4250_MONOMER

643. MNXR62606_i, EC 3.1.1.29
   H2O + Asn-tRNA(Asn) <-> 2 H(+) + L-asparagine zwitterion + tRNA(Asn)  (intracellular)
   Genes: MetaCyc_GHIH_2180_MONOMER

644. MNXR1984_i, EC 3.1.2.2, 3.1.2.20
   H2O + decanoyl-CoA <-> H(+) + caprate + CoA  (intracellular)

645. MNXR49853_i, EC 3.4.-.-
   H2O + peptidoglycan D-alanyl-DAP crosslink <-> peptidoglycan tetrapeptide, glycan chain 1 + peptidoglycan tetrapeptide, glycan chain 2  (intracellular)
   Genes: MetaCyc_GHIH_1423_MONOMER

646. MNXR61929_i, EC 4.1.99.3
   cyclobutadipyrimidine <-> DNA-Adjacent-Pyrimidines  (intracellular)
   Genes: MetaCyc_GHIH_3159_MONOMER

647. MNXR24190_i, EC 6.5.1.-
   a 3' half-tRNA molecule with a hydroxyl on its 5' end <-> a ligated tRNA  (intracellular)
   Genes: MetaCyc_GHIH_871_MONOMER

648. L-Leucyl-tRNA:protein leucyltransferase, EC 2.3.2.6
   Leu-tRNA(Leu) + protein polypeptide chain <-> L-leucyl-protein + polynucleotide  (intracellular)
   Genes: MetaCyc_GHIH_1615_MONOMER

649. MNXR61873_i, EC 3.1.1.29
   H2O + N-substituted aminoacyl-tRNA <-> an N-substituted amino acid + polynucleotide  (intracellular)
   Genes: MetaCyc_GHIH_2180_MONOMER

650. MNXR63853_i
   polynucleotide <-> tRNA containing 5,6-dihydrouridine  (intracellular)
   Genes: MetaCyc_GHIH_493_MONOMER or MetaCyc_GHIH_1421_MONOMER or MetaCyc_GHIH_3904_MONOMER

651. MNXR61645_i, EC 3.1.21.1
   double-stranded DNA <-> a 5' phosphodinucleotide + a 5'-phosphooligonucleotide  (intracellular)
   Genes: MetaCyc_GHIH_370_MONOMER or MetaCyc_GHIH_3476_MONOMER

652. MNXR63859_i, EC 3.1.11.5
   double-stranded DNA <-> a 5'-phosphooligonucleotide  (intracellular)
   Genes: MetaCyc_GHIH_3285_MONOMER or MetaCyc_GHIH_3287_MONOMER or MetaCyc_GHIH_3284_MONOMER

653. MNXR9193_i, EC 5.4.99.28
   a tRNA pseudouridine32 <-> a tRNA uridine32  (intracellular)
   Genes: MetaCyc_GHIH_3264_MONOMER

654. MNXR36979_i, EC 5.1.3.9
   N-acyl-D-glucosamine 6-phosphate <-> an N-acyl-D-mannosamine 6-phosphate  (intracellular)
   Genes: MetaCyc_GHIH_2974_MONOMER

655. MNXR20574_i, EC 2.7.1.60
   H(+) + ADP + an N-acyl-D-mannosamine 6-phosphate <-> ATP + an N-acyl-D-mannosamine  (intracellular)
   Genes: MetaCyc_GHIH_2971_MONOMER

656. MNXR24324_i, EC 3.1.13.1
   AMP + RNase II substrate with no poly-A tail <-> RNase II poly-A substrate mRNA  (intracellular)
   Genes: MetaCyc_GHIH_2493_MONOMER or MetaCyc_GHIH_3888_MONOMER or MetaCyc_GHIH_4181_MONOMER or MetaCyc_GHIH_560_MONOMER or MetaCyc_GHIH_2351_MONOMER

657. MNXR62415_i, EC 3.2.1.52
   H2O + an N-acetyl-D-galactosalaminyl-[glycoprotein] <-> Polysaccharide + N-acetyl-beta-D-galactosamine  (intracellular)
   Genes: MetaCyc_GHIH_1294_MONOMER

658. MNXR9191_i, EC 5.4.99.26
   a tRNA pseudouridine65 <-> a tRNA uridine65  (intracellular)
   Genes: MetaCyc_GHIH_3264_MONOMER

659. MNXR2850_i, EC 5.3.1.12
   D-galacturonate <-> D-tagaturonate  (intracellular)
   Genes: MetaCyc_GHIH_3803_MONOMER

660. MNXR37961_i, EC 2.4.-.-
   H(+) + ADP + lipid A-core <-> ADP-L-glycero-beta-D-manno-heptose + galactosyl-(glucosyl)3-(heptosyl)3-Kdo2-lipid A-bisphosphate  (intracellular)

661. MNXR63881_i, EC 2.4.1.58
   H(+) + UDP + galactosyl-(glucosyl)3-(heptosyl)3-Kdo2-lipid A-bisphosphate <-> UDP-D-glucose(2-) + galactosyl-(glucosyl)2-(heptosyl)3-Kdo2-lipid A-bisphosphate  (intracellular)

662. MNXR63880_i, EC 2.4.1.73
   H(+) + UDP + galactosyl-(glucosyl)2-(heptosyl)3-Kdo2-lipid A-bisphosphate <-> UDP-D-glucose(2-) + galactosyl-glucosyl-(heptosyl)3-Kdo2-lipid A-bisphosphate  (intracellular)

663. MNXR63879_i, EC 2.4.1.44
   H(+) + UDP + galactosyl-glucosyl-(heptosyl)3-Kdo2-lipid A-bisphosphate <-> UDP-alpha-D-galactose + glucosyl-(heptosyl)3-Kdo2-lipid A-bisphosphate  (intracellular)

664. MNXR37957_i, EC 2.7.1.-
   H(+) + ADP + glucosyl-(heptosyl)3-Kdo2-lipid A-bisphosphate <-> ATP + glucosyl-(heptosyl)3-Kdo2-lipid A-phosphate  (intracellular)

665. MNXR37956_i, EC 2.4.-.-
   H(+) + ADP + glucosyl-(heptosyl)3-Kdo2-lipid A-phosphate <-> ADP-L-glycero-beta-D-manno-heptose + glucosyl-(heptosyl)2-Kdo2-lipid A-phosphate  (intracellular)
   Genes: MetaCyc_GHIH_680_MONOMER

666. MNXR37955_i, EC 2.7.1.-
   H(+) + ADP + glucosyl-(heptosyl)2-Kdo2-lipid A-phosphate <-> ATP + glucosyl-(heptosyl)2-Kdo2-lipid A  (intracellular)

667. MNXR63878_i, EC 2.4.1.-
   H(+) + UDP + glucosyl-(heptosyl)2-Kdo2-lipid A <-> UDP-D-glucose(2-) + (heptosyl)2-Kdo2-lipid A  (intracellular)

668. MNXR37951_i, EC 2.-.-.-
   H(+) + ADP + (heptosyl)2-Kdo2-lipid A <-> ADP-L-glycero-beta-D-manno-heptose + heptosyl-Kdo2-lipid A  (intracellular)
   Genes: MetaCyc_GHIH_142_MONOMER or MetaCyc_GHIH_143_MONOMER

669. MNXR37953_i, EC 2.4.-.-
   2 H(+) + ADP-L-glycero-beta-D-manno-heptose + Kdo2-lipid A(6-) <-> ADP + heptosyl-Kdo2-lipid A  (intracellular)
   Genes: MetaCyc_GHIH_142_MONOMER

670. MNXR63367_i, EC 2.4.1.11
   a glucosylated glycogenin + UDP <-> a glucosylated glycogenin + UDP-D-glucose(2-)  (intracellular)
   Genes: MetaCyc_GHIH_4122_MONOMER

671. MNXR62109_i, EC 3.7.1.-
   H(+) + 5-dehydro-2-deoxy-D-gluconate <-> H(+) + 3D-3,5/4-trihydroxycyclohexane-1,2-dione + H2O  (intracellular)

672. MNXR56795_i, EC 4.2.1.44
   H(+) + 3D-3,5/4-trihydroxycyclohexane-1,2-dione + H2O <-> 2D-2,3,5/4,6-pentahydroxycyclohexanone  (intracellular)
   Genes: MetaCyc_GHIH_1243_MONOMER

673. MNXR21745_i, EC 5.4.99.24
   a 23S rRNA pseudouridine955/2504/2580 <-> a 23S rRNA uridine955/2504/2580  (intracellular)
   Genes: MetaCyc_GHIH_1218_MONOMER

674. MNXR19655_i, EC 3.1.22.4
   DNA combined with exogenous DNA to form a recombinational junction <-> resolution of recombinational junction formation of two intact strands  (intracellular)
   Genes: MetaCyc_GHIH_2222_MONOMER

675. 2-Deoxy-D-glucose 6-phosphate phosphohydrolase, EC 3.1.3.68
   H2O + 2-deoxy-D-glucose 6-phosphate <-> phosphate + 2-deoxy-D-glucose  (intracellular)
   Genes: MetaCyc_GHIH_2555_MONOMER

676. MNXR24206_i, EC 2.7.7.-
   an insertion sequence element IS30 <-> an insertion sequence IS30 with integrated transposon  (intracellular)
   Genes: MetaCyc_GHIH_161_MONOMER or MetaCyc_GHIH_794_MONOMER or MetaCyc_GHIH_1414_MONOMER or MetaCyc_GHIH_1420_MONOMER or MetaCyc_GHIH_1692_MONOMER or MetaCyc_GHIH_2074_MONOMER or MetaCyc_GHIH_14_MONOMER

677. MNXR20038_i, EC 5.3.4.1
   a protein with correct disulfide bonds <-> a protein with incorrect disulfide bonds  (intracellular)
   Genes: MetaCyc_GHIH_105_MONOMER

678. MNXR24138_i, EC 4.2.99.18
   a DNA containing a apyrimidinic site <-> a damaged DNA pyrimidine  (intracellular)
   Genes: MetaCyc_GHIH_2354_MONOMER

679. MNXR24195_i, EC 1.-.-.-
   2 H(+) + N-ethylmaleimide <-> N-ethylsuccinimide  (intracellular)
   Genes: MetaCyc_GHIH_2490_MONOMER

680. MNXR62919_i, EC 3.1.3.27
   H2O + phosphatidylglycerophosphate (1-octadecenoyl(9Z), 2-palmitoyl) <-> phosphate + 1-18:1-2-16:0-phosphatidylglycerol  (intracellular)
   Genes: MetaCyc_GHIH_2339_MONOMER

681. MNXR24139_i, EC 3.2.2.23
   an AP(apurinic or apyrimidinic) site created by glycosylic bond cleavage <-> a damaged DNA (purine or pyrimidine)  (intracellular)
   Genes: MetaCyc_GHIH_138_MONOMER

682. aryl-sulfate sulfohydrolase, EC 3.1.6.1
   H(+) + phenol + sulfate <-> aryl sulfate + H2O  (intracellular)
   Genes: MetaCyc_GHIH_1508_MONOMER or MetaCyc_GHIH_3005_MONOMER or MetaCyc_GHIH_3333_MONOMER or MetaCyc_GHIH_3345_MONOMER

683. MNXR9194_i, EC 5.4.99.29
   a 23S rRNA pseudouridine746 <-> a 23S rRNA uridine746  (intracellular)
   Genes: MetaCyc_GHIH_1218_MONOMER

684. MNXR9199_i, EC 5.4.99.22
   a pseudouridine2605 in 23S rRNA <-> a 23S rRNA uridine2605  (intracellular)
   Genes: MetaCyc_GHIH_1218_MONOMER

685. MNXR63595_i, EC 2.7.7.63
   AMP + a [lipoyl-carrier protein] N6-lipoyl-L-lysine <-> lipoyl-AMP(1-) + lipoylprotein  (intracellular)
   Genes: MetaCyc_GHIH_2524_MONOMER

686. MNXR20632_i, EC 2.7.11.5
   a phosphorylated isocitrate dehydrogenase + ADP <-> an isocitrate dehydrogenase + ATP  (intracellular)
   Genes: MetaCyc_GHIH_3981_MONOMER

687. MNXR24497_i, EC 2.1.1.-
   a trans-methoxy-C60-meroacyl-[acp] <-> a trans-delta18-37-hydroxy-38-methyl-C58:1-[acp]  (intracellular)
   Genes: MetaCyc_GHIH_2501_MONOMER

688. MNXR20666_i, EC 3.1.3.48
   H2O + a protein-L-tyrosine phosphate <-> a [protein]-L-tyrosine + phosphate  (intracellular)
   Genes: MetaCyc_GHIH_12_MONOMER or MetaCyc_GHIH_15_MONOMER

689. ATP:protein phosphotransferase, EC 2.7.1.13, 2.7.11.1, 2.7.11.10, 2.7.11.11, 2.7.11.12, 2.7.11.13, 2.7.11.17, 2.7.11.21, 2.7.11.22, 2.7.11.24, 2.7.11.25, 2.7.11.30, 2.7.11.8, 2.7.11.9, 2.7.12.1, 2.7.12.2
   ATP + protein polypeptide chain <-> a phosphoprotein + ADP  (intracellular)
   Genes: MetaCyc_GHIH_104_MONOMER or MetaCyc_GHIH_2267_MONOMER or MetaCyc_GHIH_18_MONOMER

690. BIOMASS_REACTION
   glycine + L-tyrosine zwitterion + L-aspartate(1-) + L-lysinium(1+) + L-threonine zwitterion + L-isoleucine zwitterion + L-leucine zwitterion + L-valine zwitterion + L-argininium(1+) + L-asparagine zwitterion + glutamate(1-) + L-glutamine zwitterion + L-proline + L-histidine zwitterion + L-alanine zwitterion + L-serine + L-cysteine zwitterion + L-methionine zwitterion + L-phenylalanine + L-tryptophan zwitterion + AMP + GMP(3-) + CMP + UMP(2-) + dAMP + dGMP(2-) + dCMP(2-) + dTMP + glycogen + ATP -> ADP + phosphate + biomass  (biomass)

691. MNXR6708_i, EC 5.3.3.10
   (3E)-5-oxopent-3-ene-1,2,5-tricarboxylate <-> (3E)-5-oxopent-3-ene-1,2,5-tricarboxylate  (intracellular)
   Genes: MetaCyc_GHIH_1884_MONOMER or MetaCyc_GHIH_1881_MONOMER

692. 3.2.2.20-RXN
   a DNA with alkylated adenine <-> a DNA containing a purinic site + 3-methyladenine  (intracellular)
   Genes: MetaCyc_GHIH_4274_MONOMER

693. MNXR24216_i, EC 3.2.2.20
   3-methyladenine + a DNA containing a purinic site <-> a DNA with alkylated adenine + H2O  (intracellular)
   Genes: MetaCyc_GHIH_4274_MONOMER

694. MNXR20651_i, EC 2.7.4.1
   ATP + long chain polyphosphate <-> long chain polyphosphate + ADP  (intracellular)
   Genes: MetaCyc_GHIH_3039_MONOMER

695. MNXR20341_i, EC 3.6.1.11
   H2O + long chain polyphosphate <-> long chain polyphosphate + phosphate  (intracellular)
   Genes: MetaCyc_GHIH_911_MONOMER

696. MNXR19827_i, EC 3.4.11.-, 3.4.11.2, 3.4.21.-
   polypeptide <-> 2 polypeptide  (intracellular)
   Genes: MetaCyc_GHIH_3838_MONOMER or MetaCyc_GHIH_1660_MONOMER

697. MNXR20759_i, EC 5.3.2.5
   H(+) + 5-(methylsulfanyl)-2,3-dioxopentyl phosphate(2-) <-> 5-(methylsulfanyl)-2,3-dioxopentyl phosphate(2-)  (intracellular)
   Genes: MetaCyc_GHIH_1026_MONOMER